8-amino-7-oxononanoate biosynthesis I in an organism or community that the file does not name
Subsystem of bin_019 (David-Lee86/min-com-choc), a genome-scale metabolic model of an organism or community that the file does not name. It holds 11 reactions and 13 genes.

- S-adenosyl-L-methionine + a malonyl-[acp] → a malonyl-[acp] methyl ester + S-adenosyl-L-homocysteine in the cytosol. BioC, encoded by bin_019_contig1_103537_104313_-.
- a malonyl-[acp] methyl ester + a malonyl-[acp] + H+ → a 3-oxoglutaryl-[acp] methyl ester + CO2 + a soluble [acyl-carrier protein] in the cytosol. 3-oxo-glutaryl-[acp] methyl ester synthase, encoded by (bin_019_contig20_221028_221981_-) or (bin_019_contig21_103076_104221_+) or (bin_019_contig20_217617_218858_-).
- a 3-oxoglutaryl-[acp] methyl ester + NADPH + H+ → a (3R)-3-hydroxyglutaryl-[acp] methyl ester + NADP+ in the cytosol. 3-oxo-glutaryl-[acp] methyl ester reductase, encoded by (bin_019_contig20_219334_220068_-) or (bin_019_contig3_104201_104950_+) or (bin_019_contig31_142918_143703_-) or (bin_019_contig31_304048_304809_+).
- a (3R)-3-hydroxyglutaryl-[acp] methyl ester → a (2E)-enoylglutaryl-[acp] methyl ester + H2O in the cytosol. RXN-11477, encoded by bin_019_contig10_11742_12260_-.
- a (2E)-enoylglutaryl-[acp] methyl ester + NADH + H+ → a glutaryl-[acp] methyl ester + NAD+ in the cytosol. RXN-11478, encoded by bin_019_contig15_277812_278600_+.
- a glutaryl-[acp] methyl ester + a malonyl-[acp] + H+ → a 3-oxopimeloyl-[acp] methyl ester + CO2 + a soluble [acyl-carrier protein] in the cytosol. RXN-11479, encoded by (bin_019_contig20_221028_221981_-) or (bin_019_contig21_103076_104221_+) or (bin_019_contig20_217617_218858_-).
- a 3-oxopimeloyl-[acp] methyl ester + NADPH + H+ → a (3R)-3-hydroxypimeloyl-[acp] methyl ester + NADP+ in the cytosol. 3-oxo-pimeloyl-[acp] methyl ester reductase, encoded by (bin_019_contig20_219334_220068_-) or (bin_019_contig3_104201_104950_+) or (bin_019_contig31_142918_143703_-) or (bin_019_contig31_304048_304809_+).
- a (3R)-3-hydroxypimeloyl-[acp] methyl ester → a (2E)-enoylpimeloyl-[acp] methyl ester + H2O in the cytosol. RXN-11481, encoded by bin_019_contig10_11742_12260_-.
- a (2E)-enoylpimeloyl-[acp] methyl ester + NADH + H+ → a pimeloyl-[acp] methyl ester + NAD+ in the cytosol. RXN-11482, encoded by bin_019_contig15_277812_278600_+.
- a pimeloyl-[acp] methyl ester + H2O → a pimeloyl-[acp] + methanol + H+ in the cytosol. BioH, encoded by bin_019_contig12_53434_54216_+.
- a pimeloyl-[acp] + L-alanine + H+ → (8S)-8-amino-7-oxononanoate + CO2 + a soluble [acyl-carrier protein] in the cytosol. RXN-11484, encoded by (bin_019_contig20_81849_83021_-) or (bin_019_contig1_104297_105448_-).

Genes: bin_019_contig20_219334_220068_-, bin_019_contig3_104201_104950_+, bin_019_contig31_142918_143703_-, bin_019_contig31_304048_304809_+, bin_019_contig20_221028_221981_-, bin_019_contig21_103076_104221_+, bin_019_contig20_217617_218858_-, bin_019_contig1_103537_104313_-, bin_019_contig15_277812_278600_+, bin_019_contig10_11742_12260_-, bin_019_contig20_81849_83021_-, bin_019_contig1_104297_105448_-, bin_019_contig12_53434_54216_+